# Lysine biosynthesis - Mycobacterium sp. djl-10
KEGG pathway myj00300
Organism: Mycobacterium sp. djl-10 (Prokaryotes > Bacteria > Actinomycetota > Mycobacterium)
Genes are placed on KEGG's reference pathway by orthology. The organism may not use every step.
Only part of this genome's gene assignments is listed here.
Class: Metabolism > Amino acid metabolism

Reactions:
4-Phospho-L-aspartate => L-Aspartate 4-semialdehyde. L-Aspartate 4-semialdehyde + Orthophosphate + NADP+ <=> 4-Phospho-L-aspartate + NADPH + H+ (R02291, EC 1.2.1.11). Catalysed by aspartate-semialdehyde dehydrogenase: BCA37_01505.
LL-2,6-Diaminoheptanedioate <=> meso-2,6-Diaminoheptanedioate (R02735, EC 5.1.1.7). Catalysed by diaminopimelate epimerase: BCA37_13070.
UDP-N-acetylmuramoyl-L-alanyl-gamma-D-glutamyl-meso-2,6-diaminopimelate => UDP-N-acetylmuramoyl-L-alanyl-D-glutamyl-6-carboxy-L-lysyl-D-alanyl-D-alanine. ATP + UDP-N-acetylmuramoyl-L-alanyl-gamma-D-glutamyl-meso-2,6-diaminopimelate + D-Alanyl-D-alanine <=> ADP + Orthophosphate + UDP-N-acetylmuramoyl-L-alanyl-D-glutamyl-6-carboxy-L-lysyl-D-alanyl-D-alanine (R04617, EC 6.3.2.10). Catalysed by UDP-N-acetylmuramoyl-tripeptide--D-alanyl-D-alanine ligase: BCA37_19385.

Modules complete in this genome:
Lysine biosynthesis, succinyl-DAP pathway, aspartate => lysine (M00016)
